Retinol metabolism in Levilactobacillus brevis ATCC 14869 = DSM 20054
Subsystem of Lactobacillus brevis ATCC 14869 = DSM 20054 (Tjmoutinho/Lactobacillus), a genome-scale metabolic model of Levilactobacillus brevis ATCC 14869 = DSM 20054. It holds 4 reactions and 7 genes.
The model file names no subsystems; reactions are grouped by the subsystem or pathway that their identifiers have in BiGG, VMH, KEGG or MetaCyc, so a group may be only a fragment of its pathway.

1. Palmitoyl-CoA:retinol O-acyltransferase (rxn01701_c), EC 2.3.1.76
   Palmitoyl-CoA + Retinol <=> CoA + Retinol palmitate  (cytosol)
   Genes: 649758_._4_._peg_._2133

2. Acyl-CoA:retinol O-acyltransferase (rxn06160_c), EC 2.3.1.76
   Retinol + Acyl-CoA <=> CoA + H+ + Retinyl ester  (cytosol)
   Genes: 649758_._4_._peg_._2133

3. Retinol:NAD+ oxidoreductase (rxn01530_c), EC 1.1.1.1, 1.1.1.105
   NAD + Retinol <=> NADH + H+ + Retinal  (cytosol)
   Genes: 649758_._4_._peg_._1338 or 649758_._4_._peg_._1481 or 649758_._4_._peg_._1670 or 649758_._4_._peg_._1814 or 649758_._4_._peg_._483 or 649758_._4_._peg_._643

4. Palmitoyl-CoA:retinol O-acyltransferase (rxn11892_c), EC 2.3.1.76
   Palmitoyl-CoA + 11-cis-Retinol <=> CoA + 11-cis-Retinyl palmitate  (cytosol)
   Genes: 649758_._4_._peg_._2133